AGORA2 Streptococcus agalactiae CCUG 44077: CoA synthesis
Organism: Streptococcus agalactiae CCUG 44077
11 reactions and 14 genes.

reaction | equation | compartment | EC | gene rule | PMID
acyl-carrier protein synthase | apoprotein + CoA => acyl carrier protein + H+ + adenosine 3,5-bismonophosphate(4-) | cytosol | 2.7.8.7 | SAG0070_RS120470 or (SAG0070_RS120395 or WP_000448264.1) | -
Pantothenate Kinase | ATP + (R)-Pantothenate => D-4-Phosphopantothenate + ADP + H+ | cytosol | 2.7.1.33 | SAG0070_RS112650 or SAG0070_RS112650 | -
Phosphopantothenate-Cysteine Ligase | D-4-Phosphopantothenate + ATP + L-cysteine => N-((R)-4-Phosphopantothenoyl)-L-cysteine + AMP + H+ + Diphosphate | cytosol | 6.3.2.-, 6.3.2.5 | SAG0070_RS114600 | -
Phosphopantothenoylcysteine Decarboxylase | N-((R)-4-Phosphopantothenoyl)-L-cysteine + H+ => CO2 + Pantetheine 4-phosphate | cytosol | 4.1.1.36 | SAG0070_RS114600 and (WP_000595814.1 or SAG0070_RS114605) | -
Phosphopantetheine Adenylyltransferase (Ec 2.7.7.3) | ATP + H+ + Pantetheine 4-phosphate => Dephospho-CoA + Diphosphate | cytosol | - | WP_000161894.1 or SAG0070_RS117895 | -
Dephospho Coenzyme A Kinase | ATP + Dephospho-CoA => ADP + CoA + H+ | cytosol | 2.7.1.24 | SAG0070_RS113010 or WP_000930245.1 | -
ATP:Pantothenate 4-Phosphotransferase | ATP + pantetheine <=> ADP + H+ + Pantetheine 4-phosphate | cytosol | 2.7.1.33 | SAG0070_RS112650 | -
(R)-4-Phosphopantothenate:L-Cysteine Ligase Ec:6.3.2.5 | D-4-Phosphopantothenate + CTP + L-cysteine => N-((R)-4-Phosphopantothenoyl)-L-cysteine + CMP + H+ + Diphosphate | cytosol | 6.3.2.5 | SAG0070_RS114600 | -
2 dehydropantoate formaldehyde lyase 3 methyl 2 oxobutanoate forming | 2-Dehydropantoate <=> 3-methyl-2-oxobutanoate + formaldehyde | cytosol | - | SAG0070_RS121090 | -
3-methyl-2-oxobutanoate hydroxymethyltransferase | 3-methyl-2-oxobutanoate + H2O + 5,10-Methylenetetrahydrofolate => 2-Dehydropantoate + 5,6,7,8-Tetrahydrofolate | cytosol | 2.1.2.11 | SAG0070_RS121090 | -
2 dehydropantoate 2 reductase | 2-Dehydropantoate + H+ + NADPH <=> NADP+ + (R)-Pantoate | cytosol | 1.1.1.169 | (WP_000964162.1 or SAG0070_RS118140) or (WP_000964162.1 or SAG0070_RS118140) | -